Pentose and glucuronate interconversions in Helicobacter pylori NQ4191
Subsystem of AGORA2 Helicobacter pylori NQ4191, a genome-scale metabolic model of Helicobacter pylori NQ4191, version 2.01. It holds 5 reactions and 6 genes.
Reactions are grouped by the subsystem they have in other AGORA2 strains.

reaction | equation | compartment | EC | gene rule | PMID
L-arabinose isomerase | L-arabinose <-> L-Ribulose | cytoplasm | 5.3.1.4 | HPNQ4191_RS07515 | -
2-dehydro-3-deoxygluconokinase | 2-Dehydro-3-deoxy-D-gluconate + ATP -> 2-Dehydro-3-deoxy-D-gluconate 6-phosphate + ADP + proton | cytoplasm | 2.7.1.178, 2.7.1.45 | HPNQ4191_RS05780 | -
D-Galactono-1,4-lactone hydroxyacylhydrolase | gamma-D-Galactonolactone + Water <-> D-Galactonate + proton | cytoplasm | - | WP_000174011.1 | -
L-ribulose-5-phosphate 3-epimerase | L-Ribulose 5-phosphate <-> L-Xylulose 5-phosphate | cytoplasm | - | 981221.3.725_38.peg | -
xylose isomerase | aldehydo-D-xylose <-> D-xylulose | cytoplasm | 5.3.1.5 | HPNQ4191_RS01585 or WP_000957655.1 | -

Genes: HPNQ4191_RS07515, HPNQ4191_RS05780, WP_000174011.1, 981221.3.725_38.peg, HPNQ4191_RS01585, WP_000957655.1